One subsystem of 1496.5984.PATRIC.KEGGprot.bhi (csbl/cdifficile_diet_interactions), a genome-scale metabolic model of an organism or community that the file does not name: 19 reactions and 30 genes.
The model file names no subsystems; reactions are grouped by the subsystem or pathway that their identifiers have in BiGG, VMH, KEGG or MetaCyc, so a group may be only a fragment of its pathway.
Identifiers like cdf:CD630_15800 are KEGG genes, often of other species, which seem to stand in for this genome's matching genes.

- L-Homoserine + NAD <=> L-Aspartate4-semialdehyde + NADH + H+ in the cytosol. Homoserine Dehydrogenase (EC 1.1.1.3), encoded by cdf:CD630_15800 or cfu:CFU_2457 or cdc:CD196_1025.
- NADP + L-Homoserine <=> NADPH + H+ + L-Aspartate4-semialdehyde in the cytosol. Homoserine Dehydrogenase (EC 1.1.1.3), encoded by cdf:CD630_15800 or cfu:CFU_2457 or cdc:CD196_1025.
- L-Glutamate + L-Aspartate4-semialdehyde <=> L-2,4-Diaminobutyrate + 2-Oxoglutarate in the cytosol. L-2,4-diaminobutyrate:2-oxoglutarate 4-aminotransferase (EC 2.6.1.-, 2.6.1.76), encoded by pbh:AAW51_2718.
- L-Glutamate + Glyoxalate <=> 2-Oxoglutarate + Glycine in the cytosol. Glycine Transaminase (EC 2.6.1.4, 2.6.1.44), encoded by pcl:Pcal_1612 or cex:CSE_12940.
- L-Serine + Tetrahydrofolate <=> Glycine + 5-10-Methylenetetrahydrofolate + H2O in the cytosol. 5,10-Methylenetetrahydrofolate:glycine hydroxymethyltransferase (EC 2.1.2.1), encoded by cdf:CD630_27260 or cdf:CD630_28340.
- Glyoxalate + L-Serine <=> Hydroxypyruvate + Glycine in the cytosol. Serine--Glyoxylate Aminotransferase (EC 2.6.1.45), encoded by pcl:Pcal_1612 or cex:CSE_12940.
- L-Allothreonine <=> Glycine + Acetaldehyde in the cytosol. Rxn0-5234.M.Chlamyexp.L-Allo-Threonine (EC 4.1.2.48, 4.1.2.49, 4.1.2.5), encoded by cdc:CD196_2431.
- L-Threonine <=> Glycine + Acetaldehyde in the cytosol. Threonine Aldolase (EC 4.1.2.5), encoded by cdc:CD196_2431.
- Pyruvate + L-Serine <=> L-Alanine + Hydroxypyruvate in the cytosol. Serine--Pyruvate Aminotransferase (EC 2.6.1.51), encoded by pcl:Pcal_1612 or cex:CSE_12940.
- NADPH + H+ + 4-Phospho-L-aspartate <=> NADP + Phosphate + L-Aspartate4-semialdehyde in the cytosol. Aspartate-Semialdehyde Dehydrogenase (EC 1.2.1.11), encoded by kci:CKCE_0405 or cdf:CD630_32240.
- ATP + L-Homoserine => O-Phospho-L-homoserine + ADP + H+ in the cytosol. ATP:L-homoserine O-phosphotransferase (EC 2.7.1.39), encoded by hsw:Hsw_PA0101 or cdf:CD630_21190.
- H2O + O-Phospho-L-homoserine => Phosphate + L-Threonine in the cytosol. O-Phospho-L-homoserine phospho-lyase (adding water) (EC 4.2.3.1, 4.2.99.2), encoded by bcg:BCG9842_B3356 or cdc:CD196_1982.
- NAD + L-Threonine <=> L-2-Amino-acetoacetate + NADH + H+ in the cytosol. L-Threonine:NAD+ oxidoreductase (EC 1.1.1.103), encoded by fek:C1H87_02770.
- Creatine + H2O => Urea + Sarcosine in the cytosol. Creatine amidinohydrolase (EC 3.5.3.3), encoded by mamo:A6B35_32655 or apm:HIMB5_00002710 or cfn:CFAL_02435.
- ATP + L-Aspartate <=> 4-Phospho-L-aspartate + ADP in the cytosol. Aspartate Kinase (EC 2.7.2.4), encoded by cdf:CD630_20540 or cdf:CD630_13220.
- Ectoine + H2O <=> (2S)-2-acetamido-4-aminobutanoate in the cytosol. R09800 (EC 3.5.4.44), encoded by keb:GXN75_13265 or amt:Amet_1194 or bco:Bcell_3360.
- phosphoserine + H2O => Phosphate + L-Serine in the cytosol. L-O-Phosphoserine phosphohydrolase (EC 3.1.3.3), encoded by pdc:CDIF630_02014 or fpl:Ferp_0598.
- L-Serine => NH3 + Pyruvate in the cytosol. L-Serine Ammonia-Lyase (EC 4.2.1.13, 4.3.1.17, 4.3.1.19), encoded by cdf:CD630_25140 or cdf:CD630_32220.
- NAD + 3-Phosphoglycerate <=> 3-Phosphonooxypyruvate + NADH + H+ in the cytosol. Phosphoglycerate Dehydrogenase (EC 1.1.1.95), encoded by lku:APS55_04210 or cdf:CD630_09950.

Genes: cdf:CD630_15800, cfu:CFU_2457, cdc:CD196_1025, cdf:CD630_27260, cdf:CD630_28340, hsw:Hsw_PA0101, cdf:CD630_21190, bcg:BCG9842_B3356, cdc:CD196_1982, mamo:A6B35_32655, apm:HIMB5_00002710, cfn:CFAL_02435, pbh:AAW51_2718, cdf:CD630_20540, cdf:CD630_13220, cdf:CD630_25140, cdf:CD630_32220, keb:GXN75_13265, amt:Amet_1194, bco:Bcell_3360, pcl:Pcal_1612, cex:CSE_12940, fek:C1H87_02770, cdc:CD196_2431, pdc:CDIF630_02014, fpl:Ferp_0598, kci:CKCE_0405, cdf:CD630_32240, lku:APS55_04210, cdf:CD630_09950

Subsystem: Glycine, serine and threonine metabolism